One subsystem of synechococcus_standard_minmedia (Robaina/cgem_galapagos), a genome-scale metabolic model of Synechococcus elongatus PCC 7942 = FACHB-805: 12 reactions and 3 genes.
The model file names no subsystems; reactions are grouped by the subsystem or pathway that their identifiers have in BiGG, VMH, KEGG or MetaCyc, so a group may be only a fragment of its pathway.

reaction | equation | compartment | EC | gene rule | PMID
Cobalt II transport via ABC system periplasm I | ATP [cytosol] + Cobalt ion [compartment p] + H2O [cytosol] => ADP [cytosol] + Cobalt ion [cytosol] + H+ [cytosol] + Orthophosphate [cytosol] | several | - | None [Synpcc7942_2341] and None [Synpcc7942_0560] and None [Synpcc7942_1639] | -
Zinc (Zn+2) transport via ABC system (periplasm) | ATP [cytosol] + H2O [cytosol] + Zinc [compartment p] <=> ADP [cytosol] + H+ [cytosol] + Orthophosphate [cytosol] + Zinc [cytosol] | several | 3.6.3.5 | (None [Synpcc7942_1316] and None [Synpcc7942_1317] and None [Synpcc7942_1318]) or (None [Synpcc7942_2573] and None [Synpcc7942_2574] and None [Synpcc7942_2575]) | -
Sulfate transport via ABC system (periplasm) | ATP [cytosol] + H2O [cytosol] + Sulfate [compartment p] => ADP [cytosol] + H+ [cytosol] + Orthophosphate [cytosol] + Sulfate [cytosol] | several | 3.6.3.25 | (None [Synpcc7942_1680] and None [Synpcc7942_1681] and None [Synpcc7942_1682] and None [Synpcc7942_1722]) or (None [Synpcc7942_1685] and None [Synpcc7942_1686] and None [Synpcc7942_1687] and None [Synpcc7942_1688]) | -
O2 transport via diffusion (periplasm) | Oxygen [compartment p] <=> Oxygen [cytosol] | several | - | - | -
Ammonia reversible transport (periplasm) | ammonium ion [compartment p] => ammonium ion [cytosol] | several | - | None [Synpcc7942_0442] or None [Synpcc7942_2279] | -
Manganese Mn2 transport via ABC system periplasm | ATP [cytosol] + H2O [cytosol] + Manganese [compartment p] => ADP [cytosol] + H+ [cytosol] + Manganese [cytosol] + Orthophosphate [cytosol] | several | 3.6.3.35 | (None [Synpcc7942_1316] and None [Synpcc7942_1317] and None [Synpcc7942_1318]) or (None [Synpcc7942_2573] and None [Synpcc7942_2574] and None [Synpcc7942_2575]) | -
Magnesium (Mg+2) ABC transporter (uptake, periplasm) | ATP [cytosol] + H2O [cytosol] + Magnesium [compartment p] => ADP [cytosol] + H+ [cytosol] + Magnesium [cytosol] + Orthophosphate [cytosol] | several | 3.6.3.2 | None [Synpcc7942_1269] | -
Potassium ABC transporter (periplasm) | ATP [cytosol] + H2O [cytosol] + Potassium [compartment p] => ADP [cytosol] + H+ [cytosol] + Potassium [cytosol] + Orthophosphate [cytosol] | several | 3.6.3.10, 3.6.3.12 | None [Synpcc7942_1668] and None [Synpcc7942_1669] and None [Synpcc7942_1671] and None [Synpcc7942_1729] | -
Iron (III) transport via ABC system (periplasm to cytoplasm) | ATP [cytosol] + Fe3+ [compartment p] + H2O [cytosol] => ADP [cytosol] + Fe3+ [cytosol] + H+ [cytosol] + Orthophosphate [cytosol] | several | 3.6.3.30 | (None [Synpcc7942_1406] and Synpcc7942_1407 and None [Synpcc7942_1409]) or (None [Synpcc7942_1406] and Synpcc7942_1407 and None [Synpcc7942_2175]) | -
Molybdate transport via ABC system (periplasm) | ATP [cytosol] + H2O [cytosol] + Molybdate [compartment p] => ADP [cytosol] + H+ [cytosol] + Molybdate [cytosol] + Orthophosphate [cytosol] | several | 3.6.3.29 | Synpcc7942_1530 and None [Synpcc7942_1531] and None [Synpcc7942_1532] | -
Nickel transport via ABC system (uptake, periplasm) | ATP [cytosol] + H2O [cytosol] + Nickel [compartment p] => ADP [cytosol] + H+ [cytosol] + Nickel [cytosol] + Orthophosphate [cytosol] | several | 3.6.3.24 | None [Synpcc7942_1570] or None [Synpcc7942_2317] | -
Phosphate transport via ABC system (uptake, periplasm) | ATP [cytosol] + H2O [cytosol] + Orthophosphate [compartment p] => ADP [cytosol] + H+ [cytosol] + 2 Orthophosphate [cytosol] | several | 3.6.3.27 | None [Synpcc7942_2441] and None [Synpcc7942_2442] and None [Synpcc7942_2443] and None [Synpcc7942_2444] and None [Synpcc7942_2445] | -

Genes: None, Synpcc7942_1407, Synpcc7942_1530

Subsystem: Inorganic Ion Transport and Metabolism